One subsystem of Alcanivorax-pacificus (paromita98/RECONSTRUCTION-OF-GENOME-SCALE-METABOLIC-MODEL), a genome-scale metabolic model of Isoalcanivorax pacificus: 6 reactions and 5 genes.

1. L-Tryptophan:2-oxoglutarate aminotransferase, EC 2.6.1.1, 2.6.1.57, 2.6.1.27
   2-Oxoglutarate + L-Tryptophan <-> L-Glutamate + Indolepyruvate  (cytosol)
   Genes: NZ_CP004387_1_2312459_2313628 or NZ_CP004387_1_766804_765707
   KEGG R00684; MetaNetX MNXR104947

2. L-Phenylalanine:2-oxoglutarate aminotransferase, EC 2.6.1.1, 2.6.1.57, 2.6.1.27
   2-Oxoglutarate + L-Phenylalanine <-> L-Glutamate + Phenylpyruvate  (cytosol)
   Genes: NZ_CP004387_1_2312459_2313628 or NZ_CP004387_1_766804_765707
   MetaNetX MNXR102631

3. 5-Hydroxy-L-tryptophan:2-oxoglutarate aminotransferase, EC 2.6.1.1, 2.6.1.57, 2.6.1.27
   2-Oxoglutarate + 5-Hydroxy-L-tryptophan <-> L-Glutamate + 5-Hydroxyindolepyruvate  (cytosol)
   Genes: NZ_CP004387_1_2312459_2313628 or NZ_CP004387_1_766804_765707
   MetaNetX MNXR107675

4. phenylpyruvate carboxy-lyase (phenylacetaldehyde-forming), EC 4.1.1.43
   H+ + Phenylpyruvate -> CO2 + alpha-Tolualdehyde  (cytosol)
   MetaNetX MNXR103152

5. Phenylacetaldehyde:NAD+ oxidoreductase, EC 1.2.1.5
   H2O + NAD + alpha-Tolualdehyde <-> H+ + NADH + PACT  (cytosol)
   Genes: NZ_CP004387_1_1556280_1557737 or NZ_CP004387_1_1605592_1607118 or NZ_CP004387_1_773321_771885
   KEGG R02536; MetaNetX MNXR95743

6. 3-(indol-3-yl)pyruvate carboxy-lyase [(2-indol-3-yl)acetaldehyde-forming], EC 4.1.1.43
   H+ + Indolepyruvate -> CO2 + Indoleacetaldehyde  (cytosol)
   KEGG R01974; MetaNetX MNXR100837

Genes: NZ_CP004387_1_2312459_2313628, NZ_CP004387_1_766804_765707, NZ_CP004387_1_1556280_1557737, NZ_CP004387_1_1605592_1607118, NZ_CP004387_1_773321_771885

Subsystem: L-phenylalanine degradation II (anaerobic)